blankName (saracardoso/Metabolic_Models): Steroid metabolism
Organism: Homo sapiens
73 reactions and 92 genes.

1. MAR01644, EC 4.2.1.107
   3alpha,7alpha,12alpha-trihydroxy-5beta-cholest-24-enoyl-CoA + H2O -> (24R,25R)3alpha,7alpha,12alpha,24-tetrahydroxy-5beta-cholestanoyl-CoA  (mitochondria)
   Genes: ACAA1 and EHHADH and HSD17B4
   Evidence: PMID 10709654
   KEGG R04813

2. MAR01651, EC 1.1.1.35, 1.1.1.211
   (24R,25R)3alpha,7alpha,12alpha,24-tetrahydroxy-5beta-cholestanoyl-CoA + NAD+ <-> 3alpha,7alpha,12alpha-trihydroxy-5beta-24-oxocholestanoyl-CoA + H+ + NADH  (mitochondria)
   Genes: HSD17B10 and HADHA and HADH
   Evidence: PMID 10709654
   KEGG R04812

3. MAR01920, EC 3.1.6.2
   cholesterol-sulfate + H2O -> cholesterol + H+ + sulfate  (cytosol)
   Genes: STS
   Evidence: PMID 1606923, 10049998
   KEGG R08941; MetaNetX MNXR104607, MNXR112432 Closed in the default model.

4. MAR01924
   cholesterol + STAR -> cholesterol-STAR  (cytosol)
   Genes: STARD7 or STARD8 or STARD13 or STAR or STARD9 or STARD4 or STARD5 or STARD6 or STARD10
   Evidence: PMID 15897605 Closed in the default model.

5. MAR01926
   cholesterol-STAR -> cholesterol + STAR  (mitochondria)
   Evidence: PMID 16973755 Closed in the default model.

6. MAR01927, EC 1.14.13.-
   cholesterol + H+ + NADPH + O2 -> 22beta-hydroxycholesterol + H2O + NADP+  (mitochondria)
   Genes: COQ6 or CYP2E1 or CYP4V2
   Evidence: PMID 9578606, 3024157
   KEGG R02723; MetaNetX MNXR107692, MNXR124738 Closed in the default model.

7. MAR01928, EC 1.14.15.16
   22beta-hydroxycholesterol + H+ + NADPH + O2 -> 20alpha,22beta dihydroxycholesterol + H2O + NADP+  (mitochondria)
   Genes: CYP11A1
   Evidence: PMID 3024157, 9578606
   KEGG R04855; MetaNetX MNXR109168, MNXR124740 Closed in the default model.

8. MAR01929, EC 1.14.15.16
   20alpha,22beta dihydroxycholesterol + H+ + NADPH + O2 -> 2 H2O + isocaproic-aldehyde + NADP+ + pregnenolone  (mitochondria)
   Genes: CYP11A1
   Evidence: PMID 9578606, 3024157
   KEGG R03933; MetaNetX MNXR108536 Closed in the default model.

9. MAR07935, EC 1.14.15.6
   cholesterol + H+ + NADPH + 2 O2 -> 2 H2O + isocaproic-aldehyde + NADP+ + pregnenolone  (mitochondria)
   Genes: CYP11A1
   MetaNetX MNXR102249

10. Formation of 21-hydroxypregnenolone, EC 1.14.99.10
   H+ + NADPH + O2 + pregnenolone -> 21-hydroxypregnenolone + H2O + NADP+  (cytosol)
   Genes: CYP21A2
   KEGG R03784; MetaNetX MNXR108421 Closed in the default model.

11. Formation of 11-deoxycorticosterone, EC 1.1.1.145, 5.3.3.1
   21-hydroxypregnenolone + NAD+ -> 11-deoxycorticosterone + H+ + NADH  (cytosol)
   Genes: HSD3B1 or HSD3B2
   KEGG R04163; MetaNetX MNXR108701

12. MAR01948, EC 1.14.99.10
   17alpha-hydroxypregnenolone + H+ + NADPH + O2 -> 17alpha,21-dihydroxypregnenolone + H2O + NADP+  (cytosol)
   Genes: CYP21A2
   KEGG R04675; MetaNetX MNXR109038 Closed in the default model.

13. MAR01949, EC 1.1.1.145, 5.3.3.1
   17alpha,21-dihydroxypregnenolone + NAD+ -> 11-deoxycortisol + H+ + NADH  (cytosol)
   Genes: HSD3B1 or HSD3B2
   KEGG R04849; MetaNetX MNXR109163 Closed in the default model.

14. MAR01990, EC 1.14.99.10
   cortisol + H2O + NADP+ -> 21-deoxycortisol + H+ + NADPH + O2  (cytosol)
   Genes: CYP21A2
   KEGG R02838; MetaNetX MNXR107766 Closed in the default model.

15. MAR01991, EC 1.14.99.9
   21-deoxycortisol + H2O + NADP+ -> 11beta-hydroxyprogesterone + H+ + NADPH + O2  (cytosol)
   Genes: CYP17A1
   KEGG R04852; MetaNetX MNXR109165 Closed in the default model.

16. MAR01992, EC 1.14.99.10
   11beta-hydroxyprogesterone + H+ + NADPH + O2 -> corticosterone + H2O + NADP+  (cytosol)
   Genes: CYP21A2
   KEGG R03849; MetaNetX MNXR108474

17. MAR02003, EC 1.1.1.213
   3alpha-hydroxy-5alpha-pregnan-20-one + NADP+ <-> 5alpha-pregnane-3,20-dione + H+ + NADPH  (cytosol)
   Genes: AKR1C2 or AKR1C1 or AKR1C3 or AKR1C4
   KEGG R08957; MetaNetX MNXR110839

18. MAR02002, EC 1.3.1.30
   5alpha-pregnane-3,20-dione + NADP+ <-> H+ + NADPH + progesterone  (cytosol)
   Genes: SRD5A3 or SRD5A1 or SRD5A2
   Rhea 21955, 21952; KEGG R02208; MetaNetX MNXR107374

19. MAR01993, EC 1.14.15.4
   H+ + NADPH + O2 + progesterone -> 11beta-hydroxyprogesterone + H2O + NADP+  (cytosol)
   Genes: CYP11B1 or CYP11B2
   KEGG R02218; MetaNetX MNXR107383

20. MAR02007, EC 1.14.99.10
   H+ + NADPH + O2 + progesterone -> 11-deoxycorticosterone + H2O + NADP+  (cytosol)
   Genes: CYP21A2
   Evidence: PMID 3487786, 3038528
   MetaNetX MNXR123737 Closed in the default model.

21. MAR07976
   H+ + NADPH + progesterone -> 20alpha-hydroxy-4-pregnen-3-one + NADP+  (cytosol)
   Genes: AKR1C1
   KEGG R02209; MetaNetX MNXR95667

22. MAR10066
   20alpha-hydroxy-4-pregnen-3-one + NAD+ -> H+ + NADH + progesterone  (cytosol)
   Genes: AKR1C1
   Evidence: PMID 11013348, 6935192, 10557352, 8172618
   KEGG R02207 Closed in the default model.

23. MAR02004, EC 1.1.1.50
   5alpha-pregnane-3,20-dione + H+ + NADH <-> allopregnanolone + NAD+  (cytosol)
   Genes: AKR1C4
   Evidence: PMID 12416991
   MetaNetX MNXR103630

24. MAR02005, EC 1.14.99.10
   allopregnanolone + H+ + NADH + O2 -> 21-hydroxyallopregnanolone + H2O + NAD+  (cytosol)
   Genes: CYP21A2
   Evidence: PMID 12376740
   MetaNetX MNXR103631

25. MAR02009, EC 1.14.15.4
   11-deoxycorticosterone + H+ + NADPH + O2 -> corticosterone + H2O + NADP+  (mitochondria)
   Genes: CYP11B1 or CYP11B2
   Evidence: PMID 2592361, 1741400
   MetaNetX MNXR124770 Closed in the default model.

26. MAR02010, EC 1.14.15.5
   corticosterone + H+ + NADPH + O2 -> 18-hydroxycorticosterone + H2O + NADP+  (mitochondria)
   Genes: CYP11B2
   Evidence: PMID 2592361, 2256920
   MetaNetX MNXR124768 Closed in the default model.

27. MAR02011, EC 1.14.15.5
   18-hydroxycorticosterone + H+ + NADPH + O2 -> aldosterone + 2 H2O + NADP+  (mitochondria)
   Genes: CYP11B2
   Evidence: PMID 2592361, 2256920
   MetaNetX MNXR124766 Closed in the default model.

28. MAR04766, EC 2.4.1.17
   bilirubin + 2 UDP-glucuronate -> bilirubin-bisglucuronoside + 2 UDP  (endoplasmic reticulum)
   Genes: UGT2B10 or UGT2A3 or UGT2B28 or UGT3A1 or UGT2B4 or UGT1A6 or UGT3A2 or UGT2B7 or UGT2A1 or UGT2B15 or UGT2B17 or UGT2B11 or UGT1A5 or UGT1A9 or UGT1A1 or UGT1A8 or UGT1A10 or UGT1A3 or UGT1A7 or UGT1A4
   Evidence: PMID 10575553, 12920162, 16399341
   KEGG R02389; MetaNetX MNXR105097, MNXR107483 Closed in the default model.

29. MAR06795, EC 1.11.1.8
   2 3,5-diiodo-L-tyrosine + H2O2 -> dehydroalanine + 2 H2O + thyroxine  (cytosol)
   Genes: TPO
   KEGG R03208; MetaNetX MNXR108021 Closed in the default model.

30. MAR06796, EC 1.11.1.8
   3,5-diiodo-L-tyrosine + 3-iodo-L-tyrosine + H2O2 -> dehydroalanine + 2 H2O + triiodothyronine  (cytosol)
   Genes: TPO Closed in the default model.

31. MAR07930, EC 5.3.3.1
   NAD+ + pregnenolone -> H+ + NADH + progesterone  (cytosol)
   Genes: HSD3B1 or HSD3B2
   KEGG R02216; MetaNetX MNXR100726 Closed in the default model.

32. MAR07934, EC 1.14.15.5
   11-deoxycorticosterone + H+ + NADPH + 2 O2 -> aldosterone + 2 H2O + NADP+  (mitochondria)
   Genes: CYP11B2
   MetaNetX MNXR102252

33. MAR07936, EC 1.14.99.9
   17alpha-hydroxypregnenolone + H+ + NADPH + 0.5 O2 -> acetaldehyde + dehydroepiandrosterone + H2O + NADP+  (endoplasmic reticulum)
   Genes: CYP17A1
   MetaNetX MNXR102254 Closed in the default model.

34. MAR07954, EC 5.3.3.1
   dehydroepiandrosterone + NAD+ -> 4-androstene-3,17-dione + H+ + NADH  (endoplasmic reticulum)
   Genes: HSD3B1 or HSD3B2
   KEGG R01837; MetaNetX MNXR100727 Closed in the default model.

35. MAR07940
   4-androstene-3,17-dione + NADPH + 2 O2 -> estrone + formate + 2 H2O + NADP+  (endoplasmic reticulum)
   Genes: CYP3A43 or CYP2D6 or CYP3A5 or CYP2C18 or CYP2E1 or CYP2J2 or CYP19A1 or CYP1B1 or CYP2C9 or CYP2C8 or CYP1A1 or CYP1A2 or CYP4B1 or CYP2U1 or CYP3A4 or CYP3A7 or CYP2S1 or CYP4F11 or CYP4Z1 or CYP4F12 or CYP4X1 or CYP4F8 or CYP2B6 or CYP2F1 or CYP2A13 or CYP2A7 or CYP2A6 or CYP3A7-CYP3A51P
   MetaNetX MNXR102259 Closed in the default model.

36. MAR07962, EC 2.4.1.17
   estrone + UDP-glucuronate -> estrone-glucuronide + UDP  (endoplasmic reticulum)
   Genes: UGT1A1 or UGT1A8 or UGT1A10
   KEGG R02358; MetaNetX MNXR105096

37. MAR07968, EC 1.1.1.62, 1.1.1.64
   estrone + H+ + NADH -> estradiol-17beta + NAD+  (endoplasmic reticulum)
   Genes: HSD17B6 or HSD17B2 or HSD17B1 or HSD17B7 or HSD17B12 or HSD17B11 or HSD17B8
   KEGG R02352; MetaNetX MNXR100722

38. MAR07648, EC 2.4.1.17
   estradiol-17beta + UDP-glucuronate -> estradiol-17beta 3-glucuronide + UDP  (endoplasmic reticulum)
   Genes: UGT2B10 or UGT2A3 or UGT2B28 or UGT3A1 or UGT2B4 or UGT1A6 or UGT3A2 or UGT2B7 or UGT2A1 or UGT2B15 or UGT2B17 or UGT2B11 or UGT1A5 or UGT1A9 or UGT1A1 or UGT1A8 or UGT1A10 or UGT1A3 or UGT1A7 or UGT1A4
   KEGG R03091; MetaNetX MNXR105102, MNXR107942

39. ESTRr
   estradiol-17beta + H+ + NADPH + O2 -> estriol + H2O + NADP+  (endoplasmic reticulum) Closed in the default model.

40. MAR07984, EC 2.4.1.17
   estriol + UDP-glucuronate -> 16-glucuronide-estriol + UDP  (endoplasmic reticulum)
   Genes: UGT2B28 or UGT2B4 or UGT1A1 or UGT1A8 or UGT1A10
   KEGG R04683; MetaNetX MNXR105104

41. MAR02041, EC 1.1.1.62, 1.1.1.64
   estrone [endoplasmic reticulum] + H+ [cytosol] + NADPH [endoplasmic reticulum] -> estradiol-17beta [endoplasmic reticulum] + NADP+ [endoplasmic reticulum]
   Genes: HSD17B6 or HSD17B2 or HSD17B1 or HSD17B7 or HSD17B12 or HSD17B11 or HSD17B8
   Evidence: PMID 19027824
   KEGG R02353

42. Testicular 17-Beta-Hydroxysteroid Dehydrogenase, EC 1.1.1.62
   estrone + H+ + NADPH -> estradiol-17beta + NADP+  (endoplasmic reticulum)
   Genes: HSD17B7
   Evidence: PMID 12732193
   MetaNetX MNXR100715

43. MAR07955, EC 1.1.1.239
   4-androstene-3,17-dione + H+ + NADH -> NAD+ + testosterone  (endoplasmic reticulum)
   Genes: HSD17B6 or HSD17B2 or HSD17B8
   KEGG R01836; MetaNetX MNXR100716

44. MAR07941
   NADPH + 2 O2 + testosterone -> estradiol-17beta + formate + 2 H2O + NADP+  (endoplasmic reticulum)
   Genes: CYP3A43 or CYP2D6 or CYP3A5 or CYP2C18 or CYP2E1 or CYP2J2 or CYP19A1 or CYP1B1 or CYP2C9 or CYP2C8 or CYP1A1 or CYP1A2 or CYP4B1 or CYP2U1 or CYP3A4 or CYP3A7 or CYP2S1 or CYP4F11 or CYP4Z1 or CYP4F12 or CYP4X1 or CYP4F8 or CYP2B6 or CYP2F1 or CYP2A13 or CYP2A7 or CYP2A6 or CYP3A7-CYP3A51P
   MetaNetX MNXR102260 Closed in the default model.

45. MAR07957, EC 1.14.14.1
   H+ + NADPH + O2 + testosterone -> 19-hydroxytestosterone + H2O + NADP+  (endoplasmic reticulum)
   Genes: CYP3A43 or CYP2D6 or CYP3A5 or CYP2C18 or CYP2E1 or CYP2J2 or CYP19A1 or CYP1B1 or CYP2C9 or CYP2C8 or CYP1A1 or CYP1A2 or CYP4B1 or CYP2U1 or CYP3A4 or CYP3A7 or CYP2C19 or CYP2S1 or CYP4F11 or CYP4Z1 or CYP4F12 or CYP4X1 or CYP4F8 or CYP2B6 or CYP2F1 or CYP2A13 or CYP2A7 or CYP2A6 or CYP3A7-CYP3A51P
   MetaNetX MNXR102285 Closed in the default model.

46. MAR07958, EC 1.14.14.1
   H+ + NADPH + O2 + testosterone -> 6beta-hydroxytestosterone + H2O + NADP+  (endoplasmic reticulum)
   Genes: CYP3A7 or CYP3A7-CYP3A51P
   MetaNetX MNXR102287 Closed in the default model.

47. MAR07959, EC 2.4.1.17
   testosterone + UDP-glucuronate -> testosterone glucuronide + UDP  (endoplasmic reticulum)
   Genes: UGT2B28 or UGT2B7 or UGT2B17 or UGT1A1 or UGT1A8 or UGT1A10
   KEGG R02502; MetaNetX MNXR105099

48. MAR07939, EC 5.3.3.1
   17alpha-hydroxypregnenolone + NAD+ -> 17alpha-hydroxyprogesterone + H+ + NADH  (endoplasmic reticulum)
   Genes: HSD3B1 or HSD3B2
   KEGG R03327; MetaNetX MNXR100728 Closed in the default model.

49. MAR07928, EC 1.14.99.10
   17alpha-hydroxyprogesterone + H+ + NADPH + O2 -> 11-deoxycortisol + H2O + NADP+  (endoplasmic reticulum)
   Genes: CYP21A2
   MetaNetX MNXR102263

50. MAR07938, EC 1.14.99.9
   17alpha-hydroxyprogesterone + H+ + NADPH + 0.5 O2 -> 4-androstene-3,17-dione + acetaldehyde + H2O + NADP+  (endoplasmic reticulum)
   Genes: CYP17A1
   MetaNetX MNXR102257 Closed in the default model.

51. MAR07942, EC 1.1.1.146
   cortisone + H+ + NADPH <-> cortisol + NADP+  (endoplasmic reticulum)
   Genes: HSD11B1
   KEGG R02836; MetaNetX MNXR100713

52. MAR07943, EC 1.1.1.-
   cortisone + H+ + NADH <-> cortisol + NAD+  (endoplasmic reticulum)
   Genes: HSD11B2
   Rhea 50211, 50208; KEGG R02834; MetaNetX MNXR100714

53. RE2768R, EC 2.3.1.65
   cortisol + H+ + NADPH -> 11beta-hydroxyandrost-4-ene-3,17-dione + acetaldehyde + H2O + NADP+  (endoplasmic reticulum)
   Genes: CYP17A1
   Evidence: PMID 10049998
   MetaNetX MNXR103724

54. MAR07945, EC 3.1.6.2
   estrone 3-sulfate + H2O -> estrone + H+ + sulfate  (endoplasmic reticulum)
   Genes: STS
   Rhea 31056, 31055; KEGG R03980; MetaNetX MNXR104606 Closed in the default model.

55. MAR07948, EC 3.1.6.2
   H2O + pregnenolone sulfate -> H+ + pregnenolone + sulfate  (endoplasmic reticulum)
   Genes: STS
   KEGG R08942; MetaNetX MNXR104608 Closed in the default model.

56. MAR07931, EC 5.3.3.1
   NAD+ + pregnenolone -> H+ + NADH + progesterone  (endoplasmic reticulum)
   Genes: HSD3B1 or HSD3B2
   KEGG R02216; MetaNetX MNXR100726 Closed in the default model.

57. MAR07932, EC 1.14.99.10
   H+ + NADPH + O2 + progesterone -> 11-deoxycorticosterone + H2O + NADP+  (endoplasmic reticulum)
   Genes: CYP21A2
   MetaNetX MNXR102262 Closed in the default model.

58. MAR07937, EC 1.14.99.9
   H+ + NADPH + O2 + progesterone -> 17alpha-hydroxyprogesterone + H2O + NADP+  (endoplasmic reticulum)
   Genes: CYP17A1
   MetaNetX MNXR102256 Closed in the default model.

59. MAR07950, EC 3.1.6.2
   cholesterol-sulfate + H2O -> cholesterol + H+ + sulfate  (endoplasmic reticulum)
   Genes: STS
   KEGG R08941; MetaNetX MNXR104607 Closed in the default model.

60. MAR07952, EC 3.1.6.2
   dehydroepiandrosterone sulfate + H2O -> dehydroepiandrosterone + H+ + sulfate  (endoplasmic reticulum)
   Genes: STS
   KEGG R03404; MetaNetX MNXR104605 Closed in the default model.

61. MAR07965, EC 2.4.1.17
   androsterone + UDP-glucuronate -> androsterone-glucuronide + UDP  (endoplasmic reticulum)
   Genes: UGT2B28 or UGT2B7 or UGT2B17 or UGT1A1 or UGT1A8 or UGT1A10
   KEGG R02478; MetaNetX MNXR105098

62. MAR07970, EC 1.1.1.270
   androsterone + H+ + NADPH + 1.5 O2 -> 16alpha-hydroxydehydroepiandrosterone + 2 H2O + NADP+  (endoplasmic reticulum)
   Genes: HSD17B7
   MetaNetX MNXR100723

63. MAR07971, EC 5.3.3.1
   16alpha-hydroxydehydroepiandrosterone + H+ + NADH -> 5alpha-androstane-3,17-dione + H2O + NAD+  (endoplasmic reticulum)
   Genes: HSD3B1 or HSD3B2
   MetaNetX MNXR100729 Closed in the default model.

64. MAR07972, EC 5.3.3.1
   16alpha-hydroxydehydroepiandrosterone + H+ + NADPH -> 5alpha-androstane-3,17-dione + H2O + NADP+  (endoplasmic reticulum)
   Genes: HSD3B1 or HSD3B2
   MetaNetX MNXR100730 Closed in the default model.

65. MAR07973, EC 5.3.3.1
   17alpha-hydroxypregnenolone + NAD+ -> 17alpha-hydroxyprogesterone + H+ + NADH  (cytosol)
   Genes: HSD3B1 or HSD3B2
   KEGG R03327; MetaNetX MNXR100728 Closed in the default model.

66. MAR01989, EC 1.14.15.4
   17alpha-hydroxyprogesterone + H+ + NADPH + O2 -> 21-deoxycortisol + H2O + NADP+  (cytosol)
   Genes: CYP11B1 or CYP11B2
   KEGG R03329; MetaNetX MNXR108097 Closed in the default model.

67. MAR07974, EC 2.8.2.14
   5-alpha-dihydrotestosterone + PAPS -> 5alpha-dihydrotestosterone-sulfate + H+ + PAP  (cytosol)
   Genes: SULT2A1
   MetaNetX MNXR95058 Closed in the default model.

68. MAR07978, EC 2.8.2.14
   PAPS + testosterone -> H+ + PAP + testosterone sulfate  (cytosol)
   Genes: SULT2A1
   MetaNetX MNXR104957 Closed in the default model.

69. MAR07980, EC 2.4.1.17
   etiocholanolone + UDP-glucuronate -> etiocholan-3alpha-ol-17-one 3-glucuronide + UDP  (endoplasmic reticulum)
   Genes: UGT1A1 or UGT1A8 or UGT1A10
   KEGG R04352; MetaNetX MNXR105103

70. MAR07987, EC 2.4.1.17
   5-alpha-dihydrotestosterone + UDP-glucuronate -> 5alpha-dihydrotestosterone-glucuronide + UDP  (endoplasmic reticulum)
   Genes: UGT2B28 or UGT2B4 or UGT1A1 or UGT1A8 or UGT1A10
   MetaNetX MNXR105105

71. UDP-Glucuronosyltransferase 1-10 Precursor, Microsomal, EC 2.4.1.17
   bilirubin + UDP-glucuronate <-> bilirubin-monoglucuronoside + UDP  (endoplasmic reticulum)
   Genes: UGT1A8
   Evidence: PMID 7945246
   MetaNetX MNXR96258

72. Hydroxylation of Androst-4-Ene-3, 17-Dione, EC 1.14.14.1
   4-androstene-3,17-dione + H+ + NADPH + O2 -> H2O + NADP+ + 19-Hydroxyandrost-4-Ene-3,17-Dione  (cytosol)
   Genes: CYP2D6
   Evidence: PMID 21962087 Closed in the default model.

73. ESTR2r, EC 6.2.1.2
   16alpha-hydroxyestrone + H+ + NADH -> estriol + NAD+  (endoplasmic reticulum) Closed in the default model.

Genes: ACAA1, EHHADH, HSD17B4, HSD17B10, HADHA, HADH, STS, STARD7, STARD8, STARD13, STAR, STARD9, STARD4, STARD5, STARD6, STARD10, COQ6, CYP2E1, CYP4V2, CYP11A1, CYP21A2, HSD3B1, HSD3B2, CYP11B1, CYP11B2, CYP17A1, SRD5A3, SRD5A1, SRD5A2, AKR1C2, AKR1C1, AKR1C3, AKR1C4, UGT2B10, UGT2A3, UGT2B28, UGT3A1, UGT2B4, UGT1A6, UGT3A2, UGT2B7, UGT2A1, UGT2B15, UGT2B17, UGT2B11, UGT1A5, UGT1A9, UGT1A1, UGT1A8, UGT1A10, UGT1A3, UGT1A7, UGT1A4, TPO, CYP3A43, CYP2D6, CYP3A5, CYP2C18, CYP2J2, CYP19A1, CYP1B1, CYP2C9, CYP2C8, CYP1A1, CYP1A2, CYP4B1, CYP2U1, CYP3A4, CYP3A7, CYP2S1, CYP4F11, CYP4Z1, CYP4F12, CYP4X1, CYP4F8, CYP2B6, CYP2F1, CYP2A13, CYP2A7, CYP2A6, CYP3A7-CYP3A51P, HSD11B1, HSD11B2, HSD17B6, HSD17B2, HSD17B8, CYP2C19, HSD17B1, HSD17B7, HSD17B12, HSD17B11, SULT2A1